# De Novo Triacylglycerol Biosynthesis TG(22:0/21:0/i-15:0) (PW163011)

Organism: Bos taurus
Category: Metabolic
Propagated by homology from PW037175

## Reactions among these elements
1. Dihydroxyacetone phosphate + NADH => Glycerol 3-phosphate + NAD; enzyme: Glycerol-3-phosphate dehydrogenase [NAD(+)], cytoplasmic (GPD1)
2. Docosanoyl-CoA + Glycerol 3-phosphate => Coenzyme A + LysoPA(22:0/0:0); enzyme: Glycerol-3-phosphate acyltransferase (GNPAT)
3. LysoPA(22:0/0:0) + Heneicosanoyl-CoA => Coenzyme A + PA(22:0/21:0); enzyme: 1-Acyl-sn-glycerol-3-phosphate acyltransferase
4. PA(22:0/21:0) + Water => DG(22:0/21:0/0:0) + Phosphate; enzyme: Phosphatidate phosphatase
5. DG(22:0/21:0/0:0) + Isopentadecanoyl-CoA => TG(22:0/21:0/i-15:0) + Coenzyme A; enzyme: Diacylglycerol O-acyltransferase

## Proteins
Glycerol-3-phosphate dehydrogenase [NAD(+)], cytoplasmic (GPD1, Q5EA88)

## Metabolites
Coenzyme A; DG(22:0/21:0/0:0); Dihydroxyacetone phosphate; Docosanoyl-CoA; Glycerol 3-phosphate; Heneicosanoyl-CoA; Hydrogen Ion; Isopentadecanoyl-CoA; LysoPA(22:0/0:0); NAD; NADH; PA(22:0/21:0); Phosphate; TG(22:0/21:0/i-15:0); Water

## Summary
A triglyceride (TG, triacylglycerol, TAG, or triacylglyceride) is an ester derived from glycerol and three fatty acids. Triglycerides are the main constituents of body fat in humans and other animals, as well as vegetable fat. They are also present in the blood to enable the bidirectional transference of adipose fat and blood glucose from the liver, and are a major component of human skin oils. (Wikipedia) De novo biosynthesis of triglycerides is also known as the phosphatidic acid pathway, and it is mainly associated with the liver and adipose tissue. All membrane-localized enzymes are coloured dark green in the image. First, dihydroxyacetone phosphate (or glycerone phosphate) from glycolysis is used by the cytosolic enzyme glycerol-3-phosphate dehydrogenase [NAD(+)] to synthesize sn-glycerol 3-phosphate. Second, the mitochondrial outer membrane enzyme glycerol-3-phosphate acyltransferase esterifies an acyl-group to the sn-1 position of sn-glycerol 3-phosphate to form 1-acyl-sn-glycerol 3-phosphate (lysophosphatidic acid or LPA). The next three steps are localized to the endoplasmic reticulum membrane. The enzyme 1-acyl-sn-glycerol-3-phosphate acyltransferase converts LPA into phosphatidic acid (1,2-diacyl-sn-glycerol 3-phosphate) by esterifying an acyl-group to the sn-2 position of the glycerol backbone. Next, magnesium-dependent phosphatidate phosphatase catalyzes the conversion of phosphatidic acid into diacylglycerol. Last, the enzyme diacylglycerol O-acyltransferase synthesizes triacylglycerol from diacylglycerol and a fatty acyl-CoA.